EMBL GEMs Rickettsiella grylli: Alanine and Aspartate Metabolism
Organism: Rickettsiella grylli
3 reactions and 3 genes.
The model file names no subsystems; reactions are grouped by the subsystem or pathway that their identifiers have in BiGG, VMH, KEGG or MetaCyc, so a group may be only a fragment of its pathway.

1. Alanine racemase (ALAR), EC 5.1.1.1
   L-Alanine <=> D-Alanine  (cytosol)
   Genes: WP_006035535.1

2. Asparagine synthase (glutamine-hydrolysing) (ASNS1), EC 6.3.5.4
   L-Aspartate + ATP + L-Glutamine + H2O => AMP + L-Asparagine + L-Glutamate + H+ + Diphosphate  (cytosol)
   Genes: WP_006035178.1

3. Aspartate transaminase (ASPTA), EC 2.6.1.1
   2-Oxoglutarate + L-Aspartate <=> L-Glutamate + Oxaloacetate  (cytosol)
   Genes: WP_006035608.1